AGORA2 Burkholderia cepacia GG4: Reactions with no subsystem
Organism: Burkholderia cepacia GG4
25 reactions and 16 genes.

reaction | equation | compartment | EC | gene rule | PMID
ATP synthase (four protons for one ATP), periplasmatic | ADP [cytosol] + 4 H+ [periplasm] + phosphate [cytosol] → ATP [cytosol] + H2O [cytosol] + 3 H+ [cytosol] | several | - | - | -
cytochrome-c oxidase (2 protons) | 2 Ferrocytochrome C + 2 H+ + 0.5 O2 → 2 Ferricytochrome c + H2O | cytosol | 1.9.3.1 | g.23290.CDS.786 or g.23290.CDS.635 or g.23290.CDS.427 | -
cytochrome-c oxidase (H+/e- = 2), periplasmatic | 2 Ferrocytochrome C [cytosol] + 6 H+ [cytosol] + 0.5 O2 [cytosol] → 2 Ferricytochrome c [cytosol] + H2O [cytosol] + 4 H+ [periplasm] | several | - | - | -
cytochrome oxidase bd (ubiquinol-8: 2 protons), periplasmatic | 2 H+ [cytosol] + 0.5 O2 [cytosol] + Ubiquinol-8 [cytosol] → H2O [cytosol] + 2 H+ [periplasm] + Ubiquinone-8 [cytosol] | several | - | - | -
menaquinol oxidase (7:2 protons), periplasmatic | 4 H+ [cytosol] + Menaquinol 7 [cytosol] + 0.5 O2 [cytosol] → H2O [cytosol] + 4 H+ [periplasm] + Menaquinone 7 [cytosol] | several | - | - | -
formate dehydrogenase (quinone-8: 2 protons), periplasmatic | Formate [cytosol] + 3 H+ [cytosol] + Ubiquinone-8 [cytosol] → CO2 [cytosol] + 2 H+ [periplasm] + Ubiquinol-8 [cytosol] | several | - | - | -
FMNH2-dependent monooxygenase | Reduced FMN + Isethionic acid + O2 → FMN + glycolaldehyde + H2O + H+ + Sulfite | cytosol | 1.14.14.5 | g.23290.CDS.2727 or g.23290.CDS.4133 or g.23290.CDS.4602 | -
FMNH2-dependent monooxygenase (methanesulfonate) | Reduced FMN + methanesulfonate + O2 → formaldehyde + FMN + H2O + H+ + Sulfite | cytosol | 1.14.14.34, 1.14.14.5, 1.14.14. | g.23290.CDS.2727 or g.23290.CDS.4133 or g.23290.CDS.4602 | -
FMNH2-dependent monooxygenase (ethanesulfonate) | ethanesulfonate + Reduced FMN + O2 → Acetaldehyde + FMN + H2O + H+ + Sulfite | cytosol | - | g.23290.CDS.2727 or g.23290.CDS.4602 or g.23290.CDS.4133 | -
FMNH2-dependent monooxygenase (butanesulfonate) | butanesulfonate + Reduced FMN + O2 → Butanal + FMN + H2O + H+ + Sulfite | cytosol | 1.14.14.5 | g.23290.CDS.4133 or g.23290.CDS.4602 or g.23290.CDS.2727 | -
FMN-dependent monooxygenase (hexanesulfonate) | Reduced FMN + hexanesulfonate + O2 → FMN + H2O + H+ + hexanal + Sulfite | cytosol | - | g.23290.CDS.4133 or g.23290.CDS.4602 or g.23290.CDS.2727 | -
FMNH2-dependent monooxygenase (sulfoacetate) | Reduced FMN + O2 + sulfoacetate → FMN + glyoxylate + H2O + H+ + Sulfite | cytosol | - | g.23290.CDS.2727 or g.23290.CDS.4602 or g.23290.CDS.4133 | -
flavin reductase (NAD) | H+ + NADH + Riboflavin → NAD+ + Reduced riboflavin | cytosol | 1.5.1.36, 1.5.1.41 | g.23290.CDS.1085 | -
ferredoxin oxidoreductase | Reduced ferredoxin + NADP+ ⇌ Oxidized ferredoxin + H+ + NADPH | cytosol | 1.18.1.2 | g.23290.CDS.51 | -
hydrogenase (ubiquinone-8: 2 protons), periplasmatic | Hydrogen [cytosol] + 2 H+ [cytosol] + Ubiquinone-8 [cytosol] → 2 H+ [periplasm] + Ubiquinol-8 [cytosol] | several | - | - | -
NADH dehydrogenase (ubiquinone-8 ) | H+ + NADH + Ubiquinone-8 → NAD+ + Ubiquinol-8 | cytosol | 1.6.5.3 | g.23290.CDS.5710 or g.23290.CDS.5183 or g.23290.CDS.3901 | -
NADH dehydrogenase (ubiquinone-8 & 3.5 protons), periplasmatic | 4.5 H+ [cytosol] + NADH [cytosol] + Ubiquinone-8 [cytosol] → 3.5 H+ [periplasm] + NAD+ [cytosol] + Ubiquinol-8 [cytosol] | several | - | - | -
NADH dehydrogenase (demethylmenaquinone-8 & 0 protons) | 2-Demethylmenaquinone 8 + H+ + NADH → 2-Demethylmenaquinol 8 + NAD+ | cytosol | 1.6.5.3 | g.23290.CDS.5710 or g.23290.CDS.5183 or g.23290.CDS.3901 | -
Nitrate reductase (ferredoxin) | Reduced ferredoxin + Nitrate → Oxidized ferredoxin + H2O + Nitrite | cytosol | - | 1009846.3.4124.peg | -
nitrite Reductase (NADH) | 5 H+ + 3 NADH + Nitrite → 2 H2O + 3 NAD+ + Ammonium | cytosol | 1.7.1.15 | 1009846.3.4122_49.peg or 1009846.3.4123_52.peg or 1009846.3.5590_49.peg or 1009846.3.5591_52.peg | -
Nitrite reductase (NADP) | 5 H+ + 3 NADPH + Nitrite → 2 H2O + 3 NADP+ + Ammonium | cytosol | 1.7.1.4 | 1009846.3.4122_49.peg or 1009846.3.4123_52.peg or 1009846.3.5590_49.peg or 1009846.3.5591_52.peg | -
Cytochrome oxidase, proton pump (Menaquinol), periplasmatic | 4 H+ [cytosol] + Menaquinol 8 [cytosol] + 0.5 O2 [cytosol] → H2O [cytosol] + 4 H+ [periplasm] + Menaquinone 8 [cytosol] | several | - | - | -
NADH dehydrogenase (menaquinone-8 & 0 protons) | H+ + Menaquinone 8 + NADH → Menaquinol 8 + NAD+ | cytosol | 1.6.5.3 | g.23290.CDS.3901 or g.23290.CDS.5183 or g.23290.CDS.5710 | -
cytochrome oxidase bd (menaquinol-8: 2 protons), periplasmatic | 2 H+ [cytosol] + Menaquinol 8 [cytosol] + 0.5 O2 [cytosol] → H2O [cytosol] + 2 H+ [periplasm] + Menaquinone 8 [cytosol] | several | - | - | -
biomass479 | 0.0030965 10-Formyltetrahydrofolate + 0.0030965 2-Demethylmenaquinone 8 + 0.0030965 5-Methyltetrahydrofolate + 0.0030965 acyl carrier protein + 0.025011 Peptidoglycan polymer (n subunits) + 0.0030965 Adenosylcobalamin + 0.42793 L-alanine + 0.0030965 S-Adenosyl-L-methionine + 0.2467 L-arginine + 0.20083 L-asparagine + 0.20083 L-aspartate + 40.1102 ATP + 0.0030965 calcium(2+) + 0.0030965 Chloride + 0.010648 cardiolipin (tetraoctadecanoyl, n-C18:0) + 0.010648 cardiolipin (14-methyl-hexadecanoyl, anteiso-C17) + 0.010648 cardiolipin (15-methyl-hexadecanoyl, iso-C17) + 0.0030965 CoA + 0.0030965 Co2+ + 0.025011 core oligosaccharide lipid A + 0.084104 CTP + 0.0030965 Cu2+ + 0.076146 L-cysteine + 0.010673 dATP + 0.021363 dCTP + 0.021363 dGTP + DNA replication + 0.02504 dTDP-L-rhamnose + 0.010673 dTTP + 0.0030965 FAD + 0.0030965 Fe2+ + 0.0030965 Fe3+ + 0.21909 L-glutamine + 0.21909 L-glutamate + 0.50987 Glycine + 0.0030965 Reduced glutathione + 0.13541 GTP + 35.5403 H2O + 0.079264 L-histidine + 0.2418 L-isoleucine + 0.0030965 potassium + 0.02504 KDO(2)-lipid IV(A) with laurate + 0.37539 L-leucine + 0.28544 L-lysine + 0.1278 L-methionine + 0.0030965 magnesium + 0.0030965 Mn2+ + 0.0030965 Menaquinone 8 + 0.0030965 NAD+ + 0.0030965 NADP+ + 0.010648 phosphatidylethanolamine (dioctadecanoyl, n-C18:0) + 0.010648 Phosphatidylethanolamine (14-methyl-hexadecanoyl, anteiso-C17) + 0.010648 Phosphatidylethanolamine (15-methyl-hexadecanoyl, iso-C17) + 0.010648 Phosphatidylglycerol (dioctadecanoyl, n-C18:0) + 0.010648 Phosphatidylglycerol (14-methyl-hexadecanoyl, anteiso-C17) + 0.010648 Phosphatidylglycerol (15-methyl-hexadecanoyl, iso-C17) + 0.15452 L-phenylalanine + 0.0030965 Protoheme + 0.18435 L-proline + Protein biosynthesis + 0.0030965 Putrescine + 0.0030965 Pyridoxal 5-phosphate + 0.0030965 Ubiquinone-8 + 0.0030965 Riboflavin + RNA transcription + 0.17946 L-serine + 0.0030965 Siroheme + 0.0030965 sulfate + 0.0030965 Spermidine + 0.0030965 5,6,7,8-Tetrahydrofolate + 0.0030965 Thiamine diphosphate + 0.21107 L-threonine + 0.047202 L-tryptophan + 0.12068 L-tyrosine + 0.025011 Undecaprenyl diphosphate + 0.090832 UTP + 0.35223 L-valine + 0.0030965 Zinc → 0.025011 Peptidoglycan polymer (n-1 subunits) + 40 ADP + 0.0030965 apoprotein + Produced biomass + 0.0030965 Cobinamide + 0.0030965 5,6-Dimethylbenzimidazole + 40 H+ + 39.9969 phosphate + 0.48459 Diphosphate | cytosol | - | - | -